Lreu_20_2 (Lactobacillus_reuteri_MM41A_GEM): Arginine and proline metabolism
Organism: Limosilactobacillus reuteri
15 reactions and 23 genes.
The model file names no subsystems; reactions are grouped by the subsystem or pathway that their identifiers have in BiGG, VMH, KEGG or MetaCyc, so a group may be only a fragment of its pathway.

1. 4-aminobutyrate transaminase, EC 2.6.1.19
   4-Aminobutanoate + 2-Oxoglutarate -> L-Glutamate + Succinic semialdehyde  (cytosol)
   Genes: b2662_missing or LRLP16767_RS04330
   Rhea 23352, 23353; KEGG R01648; MetaNetX MNXR95186

2. Acetylornithine transaminase, EC 2.6.1.11
   N2-Acetyl-L-ornithine + 2-Oxoglutarate <-> N-Acetyl-L-glutamate 5-semialdehyde + L-Glutamate  (cytosol)
   Genes: (b2662_missing or b1748_missing or b3359_missing or LRLP16767_RS04330) or (LRLP16767_RS06720 or LRLP16767_RS06090)
   Rhea 18049, 18050; KEGG R02283; MetaNetX MNXR95388

3. Glutamate 5-kinase, EC 2.7.2.11
   ATP + L-Glutamate -> ADP + L-Glutamate 5-phosphate  (cytosol)
   Genes: LRLP16767_RS08760
   Rhea 14877, 14878; KEGG R00239; MetaNetX MNXR100277

4. Glutamate-5-semialdehyde dehydrogenase, EC 1.2.1.41
   L-Glutamate 5-phosphate + H+ + NADPH -> L-Glutamate 5-semialdehyde + NADP+ + Phosphate  (cytosol)
   Genes: LRLP16767_RS08755
   Rhea 19541, 19542; KEGG R03313; MetaNetX MNXR99896

5. L-glutamate 5-semialdehyde dehydratase (spontaneous)
   L-Glutamate 5-semialdehyde <-> 1-Pyrroline-5-carboxylate + H2O + H+  (cytosol)
   Rhea 28234, 28235; KEGG R03314; MetaNetX MNXR99897

6. Pyrroline-5-carboxylate reductase, EC 1.5.1.2
   1-Pyrroline-5-carboxylate + 2 H+ + NADPH -> NADP+ + L-Proline  (cytosol)
   Genes: LRLP16767_RS08750
   Rhea 14109, 14110; KEGG R01251; MetaNetX MNXR102302

7. Ornithine transaminase, EC 2.6.1.13
   2-Oxoglutarate + L Ornithine <-> L-Glutamate 5-semialdehyde + L-Glutamate  (cytosol)
   Genes: LRLP16767_RS04330

8. Succinate-semialdehyde dehydrogenase (NAD), EC 1.2.1.16, 1.2.1.24
   H2O + NAD+ + Succinic semialdehyde -> 2 H+ + NADH + Succinate  (cytosol)
   Genes: LRLP16767_RS02015
   Rhea 13217, 13218; KEGG R00713; MetaNetX MNXR104540

9. Succinate-semialdehyde dehydrogenase (NADP), EC 1.2.1.16, 1.2.1.79
   H2O + NADP+ + Succinic semialdehyde -> 2 H+ + NADPH + Succinate  (cytosol)
   Genes: LRLP16767_RS02015 or b2661_missing
   Rhea 13213, 13214; KEGG R00714; MetaNetX MNXR104541

10. Carbamoyl-phosphate synthase (glutamine-hydrolysing), EC 6.3.5.5
   2 ATP + L-Glutamine + H2O + Bicarbonate -> 2 ADP + Carbamoyl phosphate + L-Glutamate + 2 H+ + Phosphate  (cytosol)
   Genes: ((LRLP16767_RS04625 and LRLP16767_RS04630) or (lp_0526_missing and lp_0527_missing)) or ((LRLP16767_RS04625 and LRLP16767_RS04630) or (LRLP16767_RS02660 and LRLP16767_RS02655))
   Rhea 18633, 18634; KEGG R00575; MetaNetX MNXR96485

11. Ornithine carbamoyltransferase, EC 2.1.3.3
   Carbamoyl phosphate + L Ornithine <-> L-Citrulline + H+ + Phosphate  (cytosol)
   Genes: b4254_missing or LRLP16767_RS07780
   Rhea 19513, 19514; KEGG R01398; MetaNetX MNXR102137

12. Argininosuccinate synthase, EC 6.3.4.5
   L-Aspartate + ATP + L-Citrulline -> AMP + N(omega)-(L-Arginino)succinate + H+ + Diphosphate  (cytosol)
   Genes: LRLP16767_RS04830
   Rhea 10932, 10933; KEGG R01954; MetaNetX MNXR95949

13. Argininosuccinate lyase, EC 4.3.2.1
   N(omega)-(L-Arginino)succinate <-> L-Arginine + Fumarate  (cytosol)
   Genes: LRLP16767_RS04825
   Rhea 24020, 24021; KEGG R01086; MetaNetX MNXR95948

14. arginine deiminase, EC 3.5.3.6
   L-Arginine + H2O -> L-Citrulline + Ammonium  (cytosol)
   Genes: LRLP16767_RS09465

15. Methylthioadenosine nucleosidase, EC 3.2.2.16, 3.2.2.9
   5-Methylthioadenosine + H2O -> 5-Methylthio-D-ribose + Adenine  (cytosol)
   Genes: LRLP16767_RS11380
   Rhea 13617, 13618; KEGG R01401; MetaNetX MNXR101744